One subsystem of Lactobacillus rhamnosus strain Lrh8 (Tjmoutinho/Lactobacillus), a genome-scale metabolic model of Lacticaseibacillus rhamnosus: 10 reactions and 6 genes.
The model file names no subsystems; reactions are grouped by the subsystem or pathway that their identifiers have in BiGG, VMH, KEGG or MetaCyc, so a group may be only a fragment of its pathway.

- CoA + apo-ACP <-> Adenosine 3-5-bisphosphate + ACP in the cytosol. CoA:apo-[acyl-carrier-protein] pantetheinephosphotransferase (EC 2.7.8.-, 2.7.8.7), encoded by 47715_._138_._peg_._97.
- ATP + PAN <-> ADP + H+ + 4-phosphopantothenate in the cytosol. ATP:pantothenate 4'-phosphotransferase (EC 2.7.1.33), encoded by 47715_._138_._peg_._2180 or 47715_._138_._peg_._2180.
- CTP + L-Cysteine + 4-phosphopantothenate -> PPi + CMP + 2 H+ + (R)-4'-Phosphopantothenoyl-L-cysteine in the cytosol. (R)-4'-Phosphopantothenate:L-cysteine ligase (EC 6.3.2.5), encoded by 47715_._138_._peg_._1328.
- ATP + N-Pantothenoylcysteine <-> ADP + H+ + (R)-4'-Phosphopantothenoyl-L-cysteine in the cytosol. ATP:pantothenate 4'-phosphotransferase (EC 2.7.1.33), encoded by 47715_._138_._peg_._2180.
- H+ + (R)-4'-Phosphopantothenoyl-L-cysteine -> CO2 + Phosphopantetheine in the cytosol. N-[(R)-4'-Phosphopantothenoyl]-L-cysteine carboxy-lyase (EC 4.1.1.36), encoded by 47715_._138_._peg_._1328 and 47715_._138_._peg_._1328.
- ATP + Phosphopantetheine <-> PPi + Dephospho-CoA in the cytosol. ATP:pantetheine-4'-phosphate adenylyltransferase (EC 2.7.7.3), encoded by 47715_._138_._peg_._795.
- ATP + Dephospho-CoA -> ADP + CoA + H+ in the cytosol. ATP:dephospho-CoA 3'-phosphotransferase (EC 2.7.1.24), encoded by 47715_._138_._peg_._1805.
- ATP + Pantetheine <-> ADP + H+ + Phosphopantetheine in the cytosol. ATP:pantothenate 4'-phosphotransferase (EC 2.7.1.33, 2.7.1.34), encoded by 47715_._138_._peg_._2180.
- ATP + L-Cysteine + 4-phosphopantothenate -> PPi + AMP + 2 H+ + (R)-4'-Phosphopantothenoyl-L-cysteine in the cytosol. (R)-4'-Phosphopantothenate:L-cysteine ligase (EC 6.3.2.5, 6.3.2.51), encoded by 47715_._138_._peg_._1328.
- H2O + 3-Methyl-2-oxobutanoate + 5-10-Methylenetetrahydrofolate <-> Tetrahydrofolate + 2-Dehydropantoate in the cytosol. 5,10-Methylenetetrahydrofolate:3-methyl-2-oxobutanoate hydroxymethyltransferase (EC 2.1.2.11), encoded by 47715_._138_._peg_._2807.

Subsystem: Pantothenate and CoA biosynthesis